Lreu_ca (Lactobacillus_reuteri_MM41A_GEM): Energy Metabolism
Organism: Limosilactobacillus reuteri
5 reactions and 2 genes.
The model file names no subsystems; reactions are grouped by the subsystem or pathway that their identifiers have in BiGG, VMH, KEGG or MetaCyc, so a group may be only a fragment of its pathway.

- 2 Fe3+ [extracellular space] + Ubiquinol [cytosol] => 2 Fe2+ [extracellular space] + 2 H+ [extracellular space] + Ubiquinone [cytosol]. Quinon:iron(III) oxidoreductase, no gene assigned.
- 2 Flavodoxin reduced + H+ + Nicotinamide adenine dinucleotide - reduced + 2 Nicotinamide adenine dinucleotide phosphate <=> 2 Flavodoxin semi oxidized + Nicotinamide adenine dinucleotide + 2 Nicotinamide adenine dinucleotide phosphate - reduced in the cytosol. Flavodoxin : nadp reductase, no gene assigned.
- 2 H+ [cytosol] + H2 [cytosol] + Menaquinone 8 [cytosol] => Menaquinol 8 [cytosol] + 2 H+ [extracellular space]. Hydrogenase (menaquinone8: 2 protons), encoded by G_MBLCLPDI_01751.
- Nicotinamide adenine dinucleotide - reduced + 2 Rubredoxin oxidized => H+ + Nicotinamide adenine dinucleotide + 2 Rubredoxin reduced in the cytosol. Rubredoxin oxidoreductase, encoded by G_MBLCLPDI_00072.
- 4 H+ + O2 + 4 Rubredoxin reduced => 2 H2O + 4 Rubredoxin oxidized in the cytosol. Rubredoxin oxygen reductase, no gene assigned.

Genes: G_MBLCLPDI_01751, G_MBLCLPDI_00072